AGORA2 Streptococcus infantis ATCC 700779: Squalene and cholesterol synthesis
Organism: Streptococcus infantis ATCC 700779
6 reactions and 7 genes.

reaction | equation | compartment | EC | gene rule | PMID
HMGCOARxi: Hydroxymethylglutaryl CoA reductase (ir) | 2 H+ + Hydroxymethylglutaryl-CoA + 2 NADH -> CoA + (R)-mevalonate + 2 NAD+ | cytosol | 1.1.1.88 | g.3632.peg.233 | -
MEVK1c: Mevalonate Kinase (ATP) Cytosol | ATP + (R)-mevalonate -> (R)-5-phosphonatomevalonate(3-) + ADP + H+ | cytosol | - | g.3632.peg.129 or g.3632.peg.960 | -
PMEVKc: Phosphomevalonate Kinase, Cytosol | (R)-5-phosphonatomevalonate(3-) + ATP -> (R)-5-Diphosphomevalonate + ADP | cytosol | - | g.3632.peg.465 | -
DPMVDc: Diphosphomevalonate Decarboxylase, Cytosol | (R)-5-Diphosphomevalonate + ATP -> ADP + CO2 + Isopentenyl diphosphate + phosphate | cytosol | - | g.3632.peg.360 | -
IPDDI: Isopentenyl-Diphosphate D-Isomerase | Isopentenyl diphosphate <-> Dimethylallyl diphosphate | cytosol | 5.3.3.2 | g.3632.peg.223 | -
HMGCOAS: Hydroxymethylglutaryl CoA synthase | CoA + H+ + Hydroxymethylglutaryl-CoA <-> Acetoacetyl-CoA + Acetyl-CoA + H2O | cytosol | 2.3.3.10 | g.3632.peg.361 | -